iCre1355_auto (pramotec/GSMN_chlamy): Transport, thylakoid lumen
Organism: Chlamydomonas reinhardtii
18 reactions and 3 genes.

1. alpha-carotene transport
   alpha-Carotene [chloroplast] ⇌ alpha-Carotene [thylakoid Lumen]

2. beta carotene transport (Thylakoid Lumen)
   beta-Carotene [thylakoid Lumen] ⇌ beta-Carotene [chloroplast]

3. chlorophyll a transport, lumen
   Chlorophyll a [chloroplast] ⇌ Chlorophyll a [thylakoid Lumen]

4. chlorophyllide b transport, lumen
   Chlorophyllide b [chloroplast] ⇌ Chlorophyllide b [thylakoid Lumen]

5. gamma-carotene transport
   gamma-Carotene [chloroplast] ⇌ gamma-Carotene [thylakoid Lumen]

6. Geranylgeranyl diphosphate transport via diffusion, thylakoid lumen
   Geranylgeranyl diphosphate [chloroplast] ⇌ Geranylgeranyl diphosphate [thylakoid Lumen]

7. oxidized glutathione transport via diffusion, lumen
   Oxidized glutathione [chloroplast] ⇌ Oxidized glutathione [thylakoid Lumen]

8. reduced glutathione transport via diffusion, lumen
   Reduced glutathione [chloroplast] ⇌ Reduced glutathione [thylakoid Lumen]

9. H2O transport by passive diffusion, Thylakoid Lumen
   H2O [thylakoid Lumen] ⇌ H2O [chloroplast]
   Genes: Cre12.g549300.t1.2 or Cre17.g711250.t1.2

10. Divalent cation (Mg2+) transport system, thylakoid
   Magnesium [chloroplast] ⇌ Magnesium [thylakoid Lumen]
   Genes: Cre13.g564650.t1.1

11. NADPH transport  by free diffusion, Thylakoid Lumen
   NADPH [chloroplast] ⇌ NADPH [thylakoid Lumen]

12. NADP transport  by free diffusion, Thylakoid Lumen
   NADP+ [chloroplast] ⇌ NADP+ [thylakoid Lumen]

13. O2 transport (diffusion), Thylakoid Lumen
   O2 [chloroplast] ⇌ O2 [thylakoid Lumen]

14. Isopentenyl diphosphate transport via diffusion, thylakoid lumen
   Phytyl diphosphate [chloroplast] ⇌ Phytyl diphosphate [thylakoid Lumen]

15. Diphosphate transport via diffusion, thylakoid lumen
   Diphosphate [chloroplast] ⇌ Diphosphate [thylakoid Lumen]

16. Ascorbate transport, Thylakoid Lumen
   Ascorbate [chloroplast] ⇌ Ascorbate [thylakoid Lumen]

17. chlorophyllide a transport via ABC system, thylakoid lumen
   Chlorophyllide a [thylakoid Lumen] + ATP [chloroplast] + H2O [chloroplast] → Chlorophyllide a [chloroplast] + ADP [chloroplast] + Phosphate [chloroplast] + H+ [chloroplast]

18. chlorophyllide a transport via ABC system, thylakoid lumen
   Chlorophyllide a [chloroplast] + ATP [chloroplast] + H2O [chloroplast] → Chlorophyllide a [thylakoid Lumen] + ADP [chloroplast] + Phosphate [chloroplast] + H+ [chloroplast]

Genes: Cre12.g549300.t1.2, Cre17.g711250.t1.2, Cre13.g564650.t1.1